# Biosynthesis of amino acids - Nitrosopumilus cobalaminigenes
KEGG pathway ncl01230
Organism: Nitrosopumilus cobalaminigenes (Prokaryotes > Archaea > Nitrososphaerota > Nitrosopumilus)
Derived from the reference map by orthology, which does not show that the pathway is active here.
Class: Pathway map

Valine/isoleucine biosynthesis, pyruvate => valine / 2-oxobutanoate => isoleucine (module M00019, complete in this genome):
1. Pyruvate => (S)-2-Acetolactate. (S)-2-Acetolactate + CO2 <=> 2 Pyruvate (R00226, EC 2.2.1.6). Catalysed by acetolactate synthase I/II/III large subunit: ilvB (C5F47_03110); acetolactate synthase I/III small subunit: C5F47_03115.
2. (S)-2-Acetolactate <=> 3-Hydroxy-3-methyl-2-oxobutanoic acid (R05071, EC 1.1.1.86). Catalysed by ketol-acid reductoisomerase: C5F47_03745.
3. 3-Hydroxy-3-methyl-2-oxobutanoic acid => (R)-2,3-Dihydroxy-3-methylbutanoate. (R)-2,3-Dihydroxy-3-methylbutanoate + NADP+ <=> 3-Hydroxy-3-methyl-2-oxobutanoic acid + NADPH + H+ (R04440, EC 1.1.1.86). Catalysed by ketol-acid reductoisomerase: C5F47_03745.
  Alternative to steps 2-3: (S)-2-Acetolactate => (R)-2,3-Dihydroxy-3-methylbutanoate. (R)-2,3-Dihydroxy-3-methylbutanoate + NADP+ <=> (S)-2-Acetolactate + NADPH + H+ (R04439, EC 1.1.1.86). Catalysed by ketol-acid reductoisomerase: C5F47_03745.
4. (R)-2,3-Dihydroxy-3-methylbutanoate => 3-Methyl-2-oxobutanoic acid. (R)-2,3-Dihydroxy-3-methylbutanoate <=> 3-Methyl-2-oxobutanoic acid + H2O (R04441, EC 4.2.1.9). Catalysed by dihydroxy-acid dehydratase: ilvD (C5F47_04285).
5. 3-Methyl-2-oxobutanoic acid <=> L-Valine. L-Valine + 2-Oxoglutarate <=> 3-Methyl-2-oxobutanoic acid + L-Glutamate (R01214, EC 2.6.1.42). Catalysed by branched-chain amino acid aminotransferase: C5F47_00935, C5F47_01335.
6. New starting compound: 2-Oxobutanoate => (S)-2-Aceto-2-hydroxybutanoate. Pyruvate + 2-Oxobutanoate <=> (S)-2-Aceto-2-hydroxybutanoate + CO2 (R08648, EC 2.2.1.6). Catalysed by acetolactate synthase I/II/III large subunit: ilvB; acetolactate synthase I/III small subunit: C5F47_03115.
7. (S)-2-Aceto-2-hydroxybutanoate <=> (R)-3-Hydroxy-3-methyl-2-oxopentanoate (R05069, EC 1.1.1.86). Catalysed by ketol-acid reductoisomerase: C5F47_03745.
8. (R)-3-Hydroxy-3-methyl-2-oxopentanoate => (R)-2,3-Dihydroxy-3-methylpentanoate. (R)-2,3-Dihydroxy-3-methylpentanoate + NADP+ <=> (R)-3-Hydroxy-3-methyl-2-oxopentanoate + NADPH + H+ (R05068, EC 1.1.1.86). Catalysed by ketol-acid reductoisomerase: C5F47_03745.
9. (R)-2,3-Dihydroxy-3-methylpentanoate => (S)-3-Methyl-2-oxopentanoic acid. (R)-2,3-Dihydroxy-3-methylpentanoate <=> (S)-3-Methyl-2-oxopentanoic acid + H2O (R05070, EC 4.2.1.9). Catalysed by dihydroxy-acid dehydratase: ilvD.
10. (S)-3-Methyl-2-oxopentanoic acid <=> L-Isoleucine. L-Isoleucine + 2-Oxoglutarate <=> (S)-3-Methyl-2-oxopentanoic acid + L-Glutamate (R02199, EC 2.6.1.42). Catalysed by branched-chain amino acid aminotransferase: C5F47_00935, C5F47_01335.

Threonine biosynthesis, aspartate => homoserine => threonine (module M00018, complete in this genome):
1. L-Aspartate => 4-Phospho-L-aspartate. ATP + L-Aspartate <=> ADP + 4-Phospho-L-aspartate (R00480, EC 2.7.2.4). Catalysed by aspartate kinase: C5F47_00945, C5F47_09060.
2. 4-Phospho-L-aspartate => L-Aspartate 4-semialdehyde. L-Aspartate 4-semialdehyde + Orthophosphate + NADP+ <=> 4-Phospho-L-aspartate + NADPH + H+ (R02291, EC 1.2.1.11). Catalysed by aspartate-semialdehyde dehydrogenase: asd (C5F47_08315).
3. L-Aspartate 4-semialdehyde => L-Homoserine. L-Homoserine + NAD+ <=> L-Aspartate 4-semialdehyde + NADH + H+ (R01773, EC 1.1.1.3). Catalysed by homoserine dehydrogenase: C5F47_05585. Alternatively: L-Homoserine + NADP+ <=> L-Aspartate 4-semialdehyde + NADPH + H+ (R01775, EC 1.1.1.3). Catalysed by homoserine dehydrogenase: C5F47_05585.
4. L-Homoserine => O-Phospho-L-homoserine. ATP + L-Homoserine <=> ADP + O-Phospho-L-homoserine (R01771, EC 2.7.1.39). Catalysed by homoserine kinase: C5F47_00205.
5. O-Phospho-L-homoserine => L-Threonine. O-Phospho-L-homoserine + H2O <=> L-Threonine + Orthophosphate (R01466, EC 4.2.3.1). Catalysed by threonine synthase: thrC (C5F47_04700), C5F47_08120.

Lysine biosynthesis, mediated by LysW, 2-aminoadipate => lysine (module M00031, complete in this genome):
1. L-2-Aminoadipate => LysW-gamma-L-alpha-aminoadipate. L-2-Aminoadipate + alpha-Aminoadipate carrier protein LysW + ATP <=> LysW-gamma-L-alpha-aminoadipate + ADP + Orthophosphate (R09775, EC 6.3.2.43). Catalysed by [lysine-biosynthesis-protein LysW]---L-2-aminoadipate ligase: lysX (C5F47_06940), lysX (C5F47_06975).
2. LysW-gamma-L-alpha-aminoadipate => LysW-gamma-L-alpha-aminoadipyl 6-phosphate. LysW-gamma-L-alpha-aminoadipate + ATP <=> LysW-gamma-L-alpha-aminoadipyl 6-phosphate + ADP (R09776, EC 2.7.2.17). Catalysed by [amino group carrier protein]-L-2-aminoadipate/L-glutamate 6-kinase: argB (C5F47_06950).
3. LysW-gamma-L-alpha-aminoadipyl 6-phosphate => LysW-gamma-L-alpha-aminoadipate 6-semialdehyde. LysW-gamma-L-alpha-aminoadipyl 6-phosphate + NADPH + H+ <=> LysW-gamma-L-alpha-aminoadipate 6-semialdehyde + NADP+ + Orthophosphate (R09777, EC 1.2.1.103). Catalysed by [amino group carrier protein]-6-phospho-L-2-aminoadipate/5-phospho-L-glutamate reductase: C5F47_06945.
4. LysW-gamma-L-alpha-aminoadipate 6-semialdehyde => LysW-gamma-L-lysine. LysW-gamma-L-alpha-aminoadipate 6-semialdehyde + L-Glutamate <=> LysW-gamma-L-lysine + 2-Oxoglutarate (R09778, EC 2.6.1.118). Catalysed by [amino-group carrier protein]-gamma-(L-lysyl/L-ornithyl)-L-glutamate aminotransferase: C5F47_06955.
5. LysW-gamma-L-lysine => L-Lysine. LysW-gamma-L-lysine + H2O <=> L-Lysine + alpha-Aminoadipate carrier protein LysW (R09779, EC 3.5.1.130). Catalysed by [amino group carrier protein]-lysine/ornithine hydrolase: C5F47_06980.

Citrate cycle, first carbon oxidation, oxaloacetate => 2-oxoglutarate (module M00010, complete in this genome):
1. Oxaloacetate + Acetyl-CoA => Citrate. Citrate + CoA <=> Acetyl-CoA + H2O + Oxaloacetate (R00351, EC 2.3.3.1). Catalysed by citrate synthase: C5F47_06325.
2. Citrate => Isocitrate. Citrate <=> cis-Aconitate + H2O (R01325, EC 4.2.1.3). Catalysed by aconitate hydratase: C5F47_07745. Then: Isocitrate <=> cis-Aconitate + H2O (R01900, EC 4.2.1.3). Catalysed by aconitate hydratase: C5F47_07745. Alternatively: Citrate <=> Isocitrate (R01324, EC 4.2.1.3). Catalysed by aconitate hydratase: C5F47_07745.
3. Isocitrate => 2-Oxoglutarate. Isocitrate + NAD+ <=> 2-Oxoglutarate + CO2 + NADH + H+ (R00709, EC 1.1.1.41). Catalysed by isocitrate dehydrogenase (NAD+): C5F47_07335.

Arginine biosynthesis, ornithine => arginine (module M00844, complete in this genome):
1. Carbamoyl phosphate + L-Ornithine => L-Citrulline. Carbamoyl phosphate + L-Ornithine <=> Orthophosphate + L-Citrulline (R01398, EC 2.1.3.3). Catalysed by ornithine carbamoyltransferase: argF (C5F47_02030).
2. L-Citrulline + L-Aspartate => N-(L-Arginino)succinate. ATP + L-Citrulline + L-Aspartate <=> AMP + Diphosphate + N-(L-Arginino)succinate (R01954, EC 6.3.4.5). Catalysed by argininosuccinate synthase: C5F47_06930.
3. N-(L-Arginino)succinate => L-Arginine + Fumarate. N-(L-Arginino)succinate <=> Fumarate + L-Arginine (R01086, EC 4.3.2.1). Catalysed by argininosuccinate lyase: argH (C5F47_01400).

Histidine biosynthesis, PRPP => histidine (module M00026, partly present):
1. 5-Phospho-alpha-D-ribose 1-diphosphate => 1-(5-Phospho-D-ribosyl)-ATP. 1-(5-Phospho-D-ribosyl)-ATP + Diphosphate <=> ATP + 5-Phospho-alpha-D-ribose 1-diphosphate (R01071, EC 2.4.2.17). Catalysed by ATP phosphoribosyltransferase: hisG (C5F47_08170).
2. 1-(5-Phospho-D-ribosyl)-ATP => Phosphoribosyl-AMP. Reaction R04035. No gene is listed for this step.
3. Phosphoribosyl-AMP => 5-(5-Phospho-D-ribosylaminoformimino)-1-(5-phosphoribosyl)-imidazole-4-carboxamide. Phosphoribosyl-AMP + H2O <=> 5-(5-Phospho-D-ribosylaminoformimino)-1-(5-phosphoribosyl)-imidazole-4-carboxamide (R04037, EC 3.5.4.19). Catalysed by phosphoribosyl-AMP cyclohydrolase: C5F47_08130.
4. 5-(5-Phospho-D-ribosylaminoformimino)-1-(5-phosphoribosyl)-imidazole-4-carboxamide <=> N-(5'-Phospho-D-1'-ribulosylformimino)-5-amino-1-(5''-phospho-D-ribosyl)-4-imidazolecarboxamide (R04640, EC 5.3.1.16). Catalysed by phosphoribosylformimino-5-aminoimidazole carboxamide ribotide isomerase: hisA (C5F47_08140).
5. N-(5'-Phospho-D-1'-ribulosylformimino)-5-amino-1-(5''-phospho-D-ribosyl)-4-imidazolecarboxamide => D-erythro-1-(Imidazol-4-yl)glycerol 3-phosphate. N-(5'-Phospho-D-1'-ribulosylformimino)-5-amino-1-(5''-phospho-D-ribosyl)-4-imidazolecarboxamide + L-Glutamine <=> D-erythro-1-(Imidazol-4-yl)glycerol 3-phosphate + 1-(5'-Phosphoribosyl)-5-amino-4-imidazolecarboxamide + L-Glutamate (R04558, EC 4.3.2.10). Catalysed by imidazole glycerol-phosphate synthase subunit HisF: C5F47_08135; imidazole glycerol-phosphate synthase subunit HisH: hisH (C5F47_08145).
6. D-erythro-1-(Imidazol-4-yl)glycerol 3-phosphate => 3-(Imidazol-4-yl)-2-oxopropyl phosphate. D-erythro-1-(Imidazol-4-yl)glycerol 3-phosphate <=> 3-(Imidazol-4-yl)-2-oxopropyl phosphate + H2O (R03457, EC 4.2.1.19). Catalysed by imidazoleglycerol-phosphate dehydratase: C5F47_08150.
7. 3-(Imidazol-4-yl)-2-oxopropyl phosphate => L-Histidinol phosphate. L-Histidinol phosphate + 2-Oxoglutarate <=> 3-(Imidazol-4-yl)-2-oxopropyl phosphate + L-Glutamate (R03243, EC 2.6.1.9). Catalysed by histidinol-phosphate aminotransferase: hisC (C5F47_08160).
8. L-Histidinol phosphate => L-Histidinol. Reaction R03013. No gene is listed for this step.
9. L-Histidinol => L-Histidinal. L-Histidinol + NAD+ <=> L-Histidinal + NADH + H+ (R03012, EC 1.1.1.23). Catalysed by histidinol dehydrogenase: hisD (C5F47_08165).
10. L-Histidinal => L-Histidine. L-Histidinal + H2O + NAD+ <=> L-Histidine + NADH + H+ (R01163, EC 1.1.1.23). Catalysed by histidinol dehydrogenase: hisD.

Glycolysis, core module involving three-carbon compounds (module M00002, partly present):
1. Glycerone phosphate <=> D-Glyceraldehyde 3-phosphate. D-Glyceraldehyde 3-phosphate <=> Glycerone phosphate (R01015, EC 5.3.1.1). Catalysed by triosephosphate isomerase (TIM): tpiA (C5F47_03830).
2. D-Glyceraldehyde 3-phosphate <=> 3-Phospho-D-glyceroyl phosphate. D-Glyceraldehyde 3-phosphate + Orthophosphate + NAD+ <=> 3-Phospho-D-glyceroyl phosphate + NADH + H+ (R01061, EC 1.2.1.59). Catalysed by glyceraldehyde-3-phosphate dehydrogenase (NAD(P)+) (phosphorylating): C5F47_04710. Alternatively: D-Glyceraldehyde 3-phosphate + Orthophosphate + NADP+ <=> 3-Phospho-D-glyceroyl phosphate + NADPH + H+ (R01063, EC 1.2.1.59). Catalysed by glyceraldehyde-3-phosphate dehydrogenase (NAD(P)+) (phosphorylating): C5F47_04710.
3. 3-Phospho-D-glyceroyl phosphate <=> 3-Phospho-D-glycerate. ATP + 3-Phospho-D-glycerate <=> ADP + 3-Phospho-D-glyceroyl phosphate (R01512, EC 2.7.2.3). Catalysed by phosphoglycerate kinase: pgk (C5F47_02545).
4. 3-Phospho-D-glycerate <=> 2-Phospho-D-glycerate. 2-Phospho-D-glycerate <=> 3-Phospho-D-glycerate (R01518, EC 5.4.2.11, 5.4.2.12). Catalysed by 2,3-bisphosphoglycerate-dependent phosphoglycerate mutase: C5F47_00875; 2,3-bisphosphoglycerate-independent phosphoglycerate mutase: C5F47_02755.
5. 2-Phospho-D-glycerate <=> Phosphoenolpyruvate. 2-Phospho-D-glycerate <=> Phosphoenolpyruvate + H2O (R00658, EC 4.2.1.11). Catalysed by enolase 1/2/3: C5F47_01695.
6. Phosphoenolpyruvate => Pyruvate. Reaction R00200. No gene is listed for this step.

Tryptophan biosynthesis, chorismate => tryptophan (module M00023, partly present):
1. Chorismate => Anthranilate. Chorismate + Ammonia <=> Anthranilate + Pyruvate + H2O (R00985, EC 4.1.3.27). Catalysed by anthranilate synthase component I: C5F47_04135; anthranilate synthase component II: C5F47_04130. Alternatively: Chorismate + L-Glutamine <=> Anthranilate + Pyruvate + L-Glutamate (R00986, EC 4.1.3.27). Catalysed by anthranilate synthase component I: C5F47_04135; anthranilate synthase component II: C5F47_04130.
2. Anthranilate => N-(5-Phospho-D-ribosyl)anthranilate. N-(5-Phospho-D-ribosyl)anthranilate + Diphosphate <=> Anthranilate + 5-Phospho-alpha-D-ribose 1-diphosphate (R01073, EC 2.4.2.18). Catalysed by anthranilate phosphoribosyltransferase: trpD (C5F47_04125).
3. N-(5-Phospho-D-ribosyl)anthranilate => 1-(2-Carboxyphenylamino)-1-deoxy-D-ribulose 5-phosphate. Reaction R03509. No gene is listed for this step.
4. 1-(2-Carboxyphenylamino)-1-deoxy-D-ribulose 5-phosphate => Indoleglycerol phosphate. 1-(2-Carboxyphenylamino)-1-deoxy-D-ribulose 5-phosphate <=> Indoleglycerol phosphate + CO2 + H2O (R03508, EC 4.1.1.48). Catalysed by indole-3-glycerol phosphate synthase: C5F47_04120.
5. Indoleglycerol phosphate => L-Tryptophan. L-Serine + Indoleglycerol phosphate <=> L-Tryptophan + D-Glyceraldehyde 3-phosphate + H2O (R02722, EC 4.2.1.20). Catalysed by tryptophan synthase alpha chain: C5F47_04110; tryptophan synthase beta chain: trpB (C5F47_04115).

Shikimate pathway, phosphoenolpyruvate + erythrose-4P => chorismate (module M00022, partly present):
1. Phosphoenolpyruvate + D-Erythrose 4-phosphate => 2-Dehydro-3-deoxy-D-arabino-heptonate 7-phosphate. Reaction R01826. No gene is listed for this step.
2. 2-Dehydro-3-deoxy-D-arabino-heptonate 7-phosphate => 3-Dehydroquinate. Reaction R03083. No gene is listed for this step.
3. 3-Dehydroquinate => 3-Dehydroshikimate. 3-Dehydroquinate <=> 3-Dehydroshikimate + H2O (R03084, EC 4.2.1.10). Catalysed by 3-dehydroquinate dehydratase I: aroD (C5F47_02835).
4. 3-Dehydroshikimate => Shikimate. Reaction R02413. No gene is listed for this step.
5. Shikimate => Shikimate 3-phosphate. ATP + Shikimate <=> ADP + Shikimate 3-phosphate (R02412, EC 2.7.1.71). Catalysed by shikimate kinase: C5F47_02825.
6. Shikimate 3-phosphate => 5-O-(1-Carboxyvinyl)-3-phosphoshikimate. Phosphoenolpyruvate + Shikimate 3-phosphate <=> Orthophosphate + 5-O-(1-Carboxyvinyl)-3-phosphoshikimate (R03460, EC 2.5.1.19). Catalysed by 3-phosphoshikimate 1-carboxyvinyltransferase: aroA (C5F47_02820).
7. 5-O-(1-Carboxyvinyl)-3-phosphoshikimate => Chorismate. 5-O-(1-Carboxyvinyl)-3-phosphoshikimate <=> Chorismate + Orthophosphate (R01714, EC 4.2.3.5). Catalysed by chorismate synthase: C5F47_02815.

Pentose phosphate pathway, non-oxidative phase, fructose-6P => ribose-5P (module M00007, partly present):
1. D-Fructose 6-phosphate + D-Glyceraldehyde 3-phosphate <=> D-Erythrose 4-phosphate + D-Xylulose 5-phosphate (R01067, EC 2.2.1.1). Catalysed by transketolase: C5F47_01605, C5F47_01610.
2. D-Erythrose 4-phosphate + D-Fructose 6-phosphate <=> Sedoheptulose 7-phosphate + D-Glyceraldehyde 3-phosphate. Sedoheptulose 7-phosphate + D-Glyceraldehyde 3-phosphate <=> D-Erythrose 4-phosphate + D-Fructose 6-phosphate (R08575, EC 2.2.1.2). Catalysed by transaldolase: fsa (C5F47_01615).
3. Sedoheptulose 7-phosphate + D-Glyceraldehyde 3-phosphate <=> D-Ribose 5-phosphate + D-Xylulose 5-phosphate (R01641, EC 2.2.1.1). Catalysed by transketolase: C5F47_01605, C5F47_01610.
4. D-Xylulose 5-phosphate <=> D-Ribulose 5-phosphate. Reaction R01529. No gene is listed for this step.
5. D-Ribulose 5-phosphate <=> D-Ribose 5-phosphate. D-Ribose 5-phosphate <=> D-Ribulose 5-phosphate (R01056, EC 5.3.1.6). Catalysed by ribose 5-phosphate isomerase A: C5F47_01075.

Ornithine biosynthesis, mediated by LysW, glutamate => ornithine (module M00763, partly present):
1. L-Glutamate => LysW-L-glutamate. Reaction R10929. No gene is listed for this step.
2. LysW-L-glutamate => LysW-L-glutamyl 5-phosphate. LysW-L-glutamate + ATP <=> LysW-L-glutamyl 5-phosphate + ADP (R10930, EC 2.7.2.19). Catalysed by [amino group carrier protein]-L-2-aminoadipate/L-glutamate 6-kinase: argB.
3. LysW-L-glutamyl 5-phosphate => LysW-L-glutamate 5-semialdehyde. LysW-L-glutamyl 5-phosphate + NADPH + H+ <=> LysW-L-glutamate 5-semialdehyde + NADP+ + Orthophosphate (R10931, EC 1.2.1.106). Catalysed by [amino group carrier protein]-6-phospho-L-2-aminoadipate/5-phospho-L-glutamate reductase: C5F47_06945.
4. LysW-L-glutamate 5-semialdehyde => LysW-L-ornithine. LysW-L-glutamate 5-semialdehyde + L-Glutamate <=> LysW-L-ornithine + 2-Oxoglutarate (R10932, EC 2.6.1.-). Catalysed by [amino-group carrier protein]-gamma-(L-lysyl/L-ornithyl)-L-glutamate aminotransferase: C5F47_06955.
5. LysW-L-ornithine => L-Ornithine. LysW-L-ornithine + H2O <=> L-Ornithine + alpha-Aminoadipate carrier protein LysW (R10933, EC 3.5.1.132). Catalysed by [amino group carrier protein]-lysine/ornithine hydrolase: C5F47_06980.

Isoleucine biosynthesis, pyruvate => 2-oxobutanoate (module M00535, partly present):
1. Pyruvate => (R)-2-Methylmalate. Reaction R07399. No gene is listed for this step.
2. (R)-2-Methylmalate => 2-Methylmaleate. (R)-2-Methylmalate <=> 2-Methylmaleate + H2O (R03896, EC 4.2.1.35). Catalysed by 3-isopropylmalate/(R)-2-methylmalate dehydratase large subunit: C5F47_02175, leuC (C5F47_02185); 3-isopropylmalate/(R)-2-methylmalate dehydratase small subunit: leuD (C5F47_02180), leuD (C5F47_02190).
3. 2-Methylmaleate => D-erythro-3-Methylmalate. 2-Methylmaleate + H2O <=> D-erythro-3-Methylmalate (R03898, EC 4.2.1.35). Catalysed by 3-isopropylmalate/(R)-2-methylmalate dehydratase large subunit: C5F47_02175, leuC; 3-isopropylmalate/(R)-2-methylmalate dehydratase small subunit: leuD.
4. D-erythro-3-Methylmalate => 2-Oxobutanoate. 2-Oxobutanoate + CO2 + NADH + H+ <=> D-erythro-3-Methylmalate + NAD+ (R00994, EC 1.1.1.85). Catalysed by 3-isopropylmalate dehydrogenase: C5F47_03125.

Serine biosynthesis, glycerate-3P => serine (module M00020, partly present):
1. 3-Phospho-D-glycerate <=> 3-Phosphonooxypyruvate. 3-Phospho-D-glycerate + NAD+ <=> 3-Phosphonooxypyruvate + NADH + H+ (R01513, EC 1.1.1.95). Catalysed by D-3-phosphoglycerate dehydrogenase / 2-oxoglutarate reductase: C5F47_06850.
2. 3-Phosphonooxypyruvate <=> O-Phospho-L-serine. Reaction R04173. No gene is listed for this step.
3. O-Phospho-L-serine => L-Serine. O-Phospho-L-serine + H2O <=> L-Serine + Orthophosphate (R00582, EC 3.1.3.3). Catalysed by phosphoserine phosphatase: serB (C5F47_05775).

Further reactions:
  L-Homocysteine => L-Methionine. 5-Methyltetrahydrofolate + L-Homocysteine <=> Tetrahydrofolate + L-Methionine (R00946, EC 2.1.1.13). Catalysed by 5-methyltetrahydrofolate--homocysteine methyltransferase: C5F47_06895, C5F47_06900.
  L-Threonine => 2-Oxobutanoate. L-Threonine <=> 2-Oxobutanoate + Ammonia (R00996, EC 4.3.1.19). Catalysed by threonine dehydratase: C5F47_04625.
  L-Methionine => S-Adenosyl-L-methionine. Orthophosphate + Diphosphate + S-Adenosyl-L-methionine <=> ATP + L-Methionine + H2O (R00177, EC 2.5.1.6). Catalysed by S-adenosylmethionine synthetase: C5F47_00485.
  D-Fructose 1,6-bisphosphate <=> D-Glyceraldehyde 3-phosphate. D-Fructose 1,6-bisphosphate <=> Glycerone phosphate + D-Glyceraldehyde 3-phosphate (R01068, EC 4.1.2.13). Catalysed by fructose 1,6-bisphosphate aldolase/phosphatase: C5F47_03290; fructose-bisphosphate aldolase / 2-amino-3,7-dideoxy-D-threo-hept-6-ulosonate synthase: C5F47_02845.
  Prephenate => Phenylpyruvate. Prephenate <=> Phenylpyruvate + H2O + CO2 (R01373, EC 4.2.1.51). Catalysed by prephenate dehydratase: C5F47_08215.
  Phenylpyruvate => L-Phenylalanine. L-Phenylalanine + 2-Oxoglutarate <=> Phenylpyruvate + L-Glutamate (R00694, EC 2.6.1.1, 2.6.1.9). Catalysed by aspartate aminotransferase: C5F47_02810, C5F47_04435; histidinol-phosphate aminotransferase: hisC.
  Prephenate => 3-(4-Hydroxyphenyl)pyruvate. Prephenate + NAD+ <=> 3-(4-Hydroxyphenyl)pyruvate + CO2 + NADH + H+ (R01728, EC 1.3.1.12). Catalysed by prephenate dehydrogenase: C5F47_02805.
  3-(4-Hydroxyphenyl)pyruvate => L-Tyrosine. L-Tyrosine + 2-Oxoglutarate <=> 3-(4-Hydroxyphenyl)pyruvate + L-Glutamate (R00734, EC 2.6.1.1, 2.6.1.9). Catalysed by aspartate aminotransferase: C5F47_02810, C5F47_04435; histidinol-phosphate aminotransferase: hisC.
  L-Arogenate => L-Phenylalanine. L-Arogenate <=> L-Phenylalanine + H2O + CO2 (R00691, EC 4.2.1.51). Catalysed by prephenate dehydratase: C5F47_08215.
  O-Acetyl-L-serine + Hydrogen sulfide => L-Cysteine. O-Acetyl-L-serine + Hydrogen sulfide <=> L-Cysteine + Acetate (R00897, EC 2.5.1.47). Catalysed by cysteine synthase: C5F47_07955.
  D-Ribose 5-phosphate => 5-Phospho-alpha-D-ribose 1-diphosphate. ATP + D-Ribose 5-phosphate <=> AMP + 5-Phospho-alpha-D-ribose 1-diphosphate (R01049, EC 2.7.6.1). Catalysed by ribose-phosphate pyrophosphokinase: C5F47_09185.
  3-Methyl-2-oxobutanoic acid => alpha-Isopropylmalate. alpha-Isopropylmalate + CoA <=> Acetyl-CoA + 3-Methyl-2-oxobutanoic acid + H2O (R01213, EC 2.3.3.13). Catalysed by 2-isopropylmalate synthase: C5F47_03120.
  alpha-Isopropylmalate => (2R,3S)-3-Isopropylmalate. (2R,3S)-3-Isopropylmalate <=> alpha-Isopropylmalate (R10170, EC 4.2.1.33). Catalysed by 3-isopropylmalate/(R)-2-methylmalate dehydratase large subunit: C5F47_02175, leuC; 3-isopropylmalate/(R)-2-methylmalate dehydratase small subunit: leuD.
  (2R,3S)-3-Isopropylmalate => 4-Methyl-2-oxopentanoate. (2R,3S)-3-Isopropylmalate + NAD+ <=> 4-Methyl-2-oxopentanoate + CO2 + NADH + H+ (R10052, EC 1.1.1.85). Catalysed by 3-isopropylmalate dehydrogenase: C5F47_03125.
  L-Aspartate <=> Oxaloacetate. L-Aspartate + 2-Oxoglutarate <=> Oxaloacetate + L-Glutamate (R00355, EC 2.6.1.1). Catalysed by aspartate aminotransferase: C5F47_02810, C5F47_04435.
  L-Aspartate => L-Asparagine. ATP + L-Aspartate + L-Glutamine + H2O <=> AMP + Diphosphate + L-Asparagine + L-Glutamate (R00578, EC 6.3.5.4). Catalysed by asparagine synthase (glutamine-hydrolysing): C5F47_00660, C5F47_04000, C5F47_07690.
  L-Glutamate => L-Glutamine. ATP + L-Glutamate + Ammonia <=> ADP + Orthophosphate + L-Glutamine (R00253, EC 6.3.1.2). Catalysed by glutamine synthetase: glnA (C5F47_09170), glnA (C5F47_09270).
  Glycine <=> L-Serine. 5,10-Methylenetetrahydrofolate + Glycine + H2O <=> Tetrahydrofolate + L-Serine (R00945, EC 2.1.2.1). Catalysed by glycine hydroxymethyltransferase: C5F47_09285.
  L-Serine => Pyruvate. L-Serine <=> Pyruvate + Ammonia (R00220, EC 4.3.1.19). Catalysed by threonine dehydratase: C5F47_04625.
  2-Oxoglutarate <=> L-Glutamate. L-Alanine + 2-Oxoglutarate <=> Pyruvate + L-Glutamate (R00258, EC 2.6.1.2). Catalysed by alanine-synthesizing transaminase: C5F47_00855.
  O-Phospho-L-serine => L-Cysteine. O-Phospho-L-serine + Hydrogen sulfide <=> L-Cysteine + Orthophosphate (R07274, EC 2.5.1.47). Catalysed by cysteine synthase: C5F47_07955.
  O-Acetyl-L-serine => S-Sulfo-L-cysteine. O-Acetyl-L-serine + Thiosulfate <=> S-Sulfo-L-cysteine + Acetate (R03132, EC 2.5.1.144). Catalysed by S-sulfo-L-cysteine synthase (O-acetyl-L-serine-dependent): C5F47_05755.
  L-Histidinol => L-Histidine. L-Histidinol + 2 NAD+ + H2O <=> L-Histidine + 2 NADH + 2 H+ (R01158, EC 1.1.1.23). Catalysed by histidinol dehydrogenase: hisD.
  L-Leucine <=> 4-Methyl-2-oxopentanoate. L-Leucine + 2-Oxoglutarate <=> 4-Methyl-2-oxopentanoate + L-Glutamate (R01090, EC 2.6.1.42). Catalysed by branched-chain amino acid aminotransferase: C5F47_00935, C5F47_01335.

Modules complete in this genome:
  Valine/isoleucine biosynthesis, pyruvate => valine / 2-oxobutanoate => isoleucine (M00019)
  Lysine biosynthesis, mediated by LysW, 2-aminoadipate => lysine (M00031)
  Citrate cycle, first carbon oxidation, oxaloacetate => 2-oxoglutarate (M00010)
  PRPP biosynthesis, ribose-5P => PRPP (M00005)
  Threonine biosynthesis, aspartate => homoserine => threonine (M00018)
  Isoleucine biosynthesis, threonine => 2-oxobutanoate => isoleucine (M00570)
  Leucine biosynthesis, 2-oxoisovalerate => 2-oxoisocaproate (M00432)
  Arginine biosynthesis, ornithine => arginine (M00844)
